bin.3.permissive (franciscozorrilla/metaGEM): Membrane Lipid Metabolism
Organism: an organism or community that the file does not name
12 reactions and 1 gene.
The model file names no subsystems; reactions are grouped by the subsystem or pathway that their identifiers have in BiGG, VMH, KEGG or MetaCyc, so a group may be only a fragment of its pathway.

reaction | equation | compartment | EC | gene rule | PMID
ACACT5r: Acetyl-CoA C-acyltransferase (decanoyl-CoA) (r) | 3-Oxododecanoyl-CoA + CoA => Acetyl-CoA + Decanoyl-CoA (n-C10:0CoA) | cytosol | 2.3.1.9 | - | -
ACACT1r: Acetyl-CoA C-acetyltransferase | 2 Acetyl-CoA <=> Acetoacetyl-CoA + CoA | cytosol | 2.3.1.9 | - | -
ACACT7r: Acetyl-CoA C-acyltransferase (tetradecanoyl-CoA) (r) | Acetyl-CoA + Tetradecanoyl-CoA (n-C14:0CoA) <=> 3-Oxohexadecanoyl-CoA + CoA | cytosol | 2.3.1.9 | - | -
HACD7: 3-hydroxyacyl-CoA dehydrogenase (3-oxohexadecanoyl-CoA) | 3-Oxohexadecanoyl-CoA + H+ + NADH <=> (S)-3-Hydroxyhexadecanoyl-CoA + NAD+ | cytosol | 1.1.1.35 | - | -
ECOAH7: 3-hydroxyacyl-CoA dehydratase (3-hydroxyhexadecanoyl-CoA) | (S)-3-Hydroxyhexadecanoyl-CoA <=> H2O + Trans-Hexadec-2-enoyl-CoA | cytosol | 4.2.1.74 | - | -
CTECOAI7: 3-cis-2-trans-enoyl-CoA isomerase | Hexadecenoyl-CoA (n-C16:1CoA) <=> Trans-Hexadec-2-enoyl-CoA | cytosol | 5.3.3.8 | - | -
ACCOAC: Acetyl-CoA carboxylase | Acetyl-CoA + ATP + Bicarbonate => ADP + H+ + Malonyl-CoA + Phosphate | cytosol | 6.4.1.2 | - | -
MCOATA: Malonyl-CoA-ACP transacylase | Acyl carrier protein + Malonyl-CoA <=> CoA + Malonyl-[acyl-carrier protein] | cytosol | 2.3.1.86 | - | -
KAS14: Beta-ketoacyl-ACP synthase | Acetyl-ACP + H+ + Malonyl-[acyl-carrier protein] => Acyl carrier protein + Acetoacetyl-ACP + CO2 | cytosol | 2.3.1.86 | NODE_73_length_7312_cov_5_065592 | -
ACOATA: Acetyl-CoA ACP transacylase | Acyl carrier protein + Acetyl-CoA <=> Acetyl-ACP + CoA | cytosol | 2.3.1.86 | NODE_73_length_7312_cov_5_065592 | -
KAS15: Beta-ketoacyl-ACP synthase (2) | Acetyl-CoA + H+ + Malonyl-[acyl-carrier protein] => Acetoacetyl-ACP + CO2 + CoA | cytosol | 2.3.1.180 | NODE_73_length_7312_cov_5_065592 | -
MACPD: Malonyl-ACP decarboxylase | H+ + Malonyl-[acyl-carrier protein] => Acetyl-ACP + CO2 | cytosol | 4.1.1.87 | NODE_73_length_7312_cov_5_065592 | -